One subsystem of AGORA2 Enterococcus faecalis T14, a genome-scale metabolic model of Enterococcus faecalis T14, version 2.01: 3 reactions and 4 genes.

1. 8-amino-7-oxononanoate synthase, EC 2.3.1.47
   L-alanine + H+ + Pimeloyl-CoA <-> 8-Amino-7-oxononanoate + CO2 + CoA  (cytosol)

2. adenosylmethionine-8-amino-7-oxononanoate transaminase, EC 2.6.1.62
   8-Amino-7-oxononanoate + S-Adenosyl-L-methionine <-> S-Adenosyl-4-methylthio-2-oxobutanoate + 7,8-Diaminononanoate  (cytosol)
   Genes: 1158626.3.2766.peg

3. biotin-carboxyl-carrier-protein:carbon-dioxide ligase (ADP-forming)
   Holocarboxylase (biotin covalent bound to Lys residue of apoC) + ATP + Bicarbonate -> ADP + Carboxybiotin-carboxyl-carrier protein + H+ + phosphate  (cytosol)
   Genes: UCQ_RS16265 and UCQ_RS18200 and unknown gene and UCQ_RS16255

Genes: 1158626.3.2766.peg, UCQ_RS16265, UCQ_RS18200, UCQ_RS16255

Subsystem: Biotin metabolism